A KEGG organism pathway
Organism: Bacillus sp. WR11 (Prokaryotes > Bacteria > Bacilli > Bacillus)
Derived from the reference map by orthology, which does not show that the pathway is active here.
Only part of this genome's gene assignments is listed here.

Genes:
* dnaK (D9C22_13540): molecular chaperone DnaK [K04043]
* groL (D9C22_03315): chaperonin GroEL [K04077; EC 5.6.1.7]

Name of this pathway: Integrated stress response (ISR) signaling pathway - Bacillus sp. WR11
KEGG pathway bawr04156
Class: Cellular Processes > Cell growth and death
